Clostridium butyricum E4 str. BoNT E BL5262 (cgj-tang/MAMBO_MCMC_run): Glycolysis / Gluconeogenesis
Organism: Clostridium butyricum E4 str. BoNT E BL5262
21 reactions and 32 genes.
The model file names no subsystems; reactions are grouped by the subsystem or pathway that their identifiers have in BiGG, VMH, KEGG or MetaCyc, so a group may be only a fragment of its pathway.

reaction | equation | compartment | EC | gene rule | PMID
6PHBG: 6-phospho-beta-glucosidase | H2O + Salicin 6-phosphate -> 2-(Hydroxymethyl)phenol + D-Glucose 6-phosphate | cytosol | 3.2.1.86 | g.2662.peg.3937 [g16] or g.2662.peg.3968 [g17] or g.2662.peg.3010 [g18] or g.2662.peg.3185 [g19] or g.2662.peg.3345 [g20] or g.2662.peg.3332 [g21] or g.2662.peg.4186 [g22] | -
PGI: glucose-6-phosphate isomerase | D-Glucose 6-phosphate <-> D-Fructose 6-phosphate | cytosol | 5.3.1.9 | g.2662.peg.675 [g374] | -
G6PI3: beta-D-Glucose 6-phosphate ketol-isomerase | beta-D-glucose 6-phosphate <-> D-Fructose 6-phosphate | cytosol | 5.3.1.9 | g.2662.peg.675 [g374] | -
PFK: phosphofructokinase | ATP + D-Fructose 6-phosphate -> ADP + D-Fructose 1,6-bisphosphate + H+ | cytosol | 2.7.1.11 | g.2662.peg.2804 [g606] or g.2662.peg.3165 [g607] | -
FBA: fructose-bisphosphate aldolase | D-Fructose 1,6-bisphosphate <-> Dihydroxyacetone phosphate + Glyceraldehyde 3-phosphate | cytosol | 4.1.2.13 | g.2662.peg.1948 [g343] | -
TPI: triose-phosphate isomerase | Dihydroxyacetone phosphate <-> Glyceraldehyde 3-phosphate | cytosol | 5.3.1.1 | g.2662.peg.927 [g750] | -
GAPD: glyceraldehyde-3-phosphate dehydrogenase | Glyceraldehyde 3-phosphate + NAD+ + phosphate <-> 3-Phospho-D-glyceroyl phosphate + H+ + NADH | cytosol | 1.2.1.12 | g.2662.peg.590 [g337] | -
ACYP: acylphosphatase | 3-Phospho-D-glyceroyl phosphate + H2O -> 3-Phospho-D-glycerate + H+ + phosphate | cytosol | 3.6.1.7 | g.2662.peg.2155 [g65] | -
PGK: phosphoglycerate kinase | 3-Phospho-D-glycerate + ATP <-> 3-Phospho-D-glyceroyl phosphate + ADP | cytosol | 2.7.2.3 | g.2662.peg.710 [g615] | -
PGM: phosphoglycerate mutase | D-Glycerate 2-phosphate <-> 3-Phospho-D-glycerate | cytosol | 5.4.2.1 | g.2662.peg.746 [g617] | -
FBP: fructose-bisphosphatase | D-Fructose 1,6-bisphosphate + H2O -> D-Fructose 6-phosphate + phosphate | cytosol | 3.1.3.11 | g.2662.peg.3573 [g344] | -
PFK(ppi): Pyrophosphate--fructose 6-phosphate 1-phosphotransferase, beta subunit (EC 2.7.1.90) | D-Fructose 6-phosphate + Diphosphate -> D-Fructose 1,6-bisphosphate + H+ + phosphate | cytosol | - | g.2662.peg.506 [g608] | -
AB6PGH2: Arbutin 6-phosphate glucohydrolase | Arbutin 6-phosphate + H2O -> beta-D-glucose 6-phosphate + Hydroquinone | cytosol | 3.2.1.86 | g.2662.peg.3937 [g16] or g.2662.peg.3968 [g17] or g.2662.peg.3010 [g18] or g.2662.peg.3185 [g19] or g.2662.peg.3345 [g20] or g.2662.peg.3332 [g21] or g.2662.peg.4186 [g22] | -
ENO: enolase | D-Glycerate 2-phosphate <-> H2O + Phosphoenolpyruvate | cytosol | 4.2.1.11 | g.2662.peg.0 [g339] or g.2662.peg.3955 [g340] | -
PYK: pyruvate kinase | ADP + H+ + Phosphoenolpyruvate -> ATP + pyruvate | cytosol | 3.4.2.1 | g.2662.peg.3803 [g675] or g.2662.peg.521 [g676] | -
LDH_L: L-lactate dehydrogenase | (S)-lactate + NAD+ <-> H+ + NADH + pyruvate | cytosol | 1.1.1.27 | g.2662.peg.2045 [g517] or g.2662.peg.3829 [g518] or g.2662.peg.1812 [g519] or g.2662.peg.1619 [g520] | -
GALM1r: aldose 1-epimerase (glucose), reversible | beta D-glucose <-> D-glucose | cytosol | 5.1.3.3 | g.2662.peg.2891 [g378] | -
HEX1: hexokinase (D-glucose:ATP) | ATP + D-glucose -> ADP + D-Glucose 6-phosphate + H+ | cytosol | 1.1.1.35 | g.2662.peg.2644 [g458] or g.2662.peg.3028 [g459] | -
GLGC: glucose-1-phosphate adenylyltransferase | ATP + D-Glucose 1-phosphate + H+ -> ADP alpha-D-glucoside(2-) + Diphosphate | cytosol | 2.7.7.27 | g.2662.peg.3242 [g403] and g.2662.peg.3483 [g404] | -
HEXb: ATPD-glucose 6-phosphotransferase | ATP + beta D-glucose -> ADP + beta-D-glucose 6-phosphate + H+ | cytosol | 2.7.1.1 | g.2662.peg.2644 [g458] or g.2662.peg.3028 [g459] | -
PDHc: pyruvate dehydrogenase (dihydrolipoamide dehydrogenase) | dihydrolipoamide + NAD+ -> H+ + lipoamide + NADH | cytosol | 1.8.1.4 | g.2662.peg.1047 [g604] | -